1314.999 (emmamglass/PATHGENN): Chlorocyclohexane and chlorobenzene degradation
Organism: Streptococcus pyogenes
5 reactions and 3 genes.
The model file names no subsystems; reactions are grouped by the subsystem or pathway that their identifiers have in BiGG, VMH, KEGG or MetaCyc, so a group may be only a fragment of its pathway.
The model names genes by KEGG entries, such as stg:MGAS15252_1632. These are probably homologs, not this organism's own genes.

reaction | equation | compartment | EC | gene rule | PMID
rxn03706_c: rxn03706 | 4-Chlorocatechol + O2 => 5-Chloro-2-hydroxymuconic semialdehyde + H+ | cytosol | 1.13.11.2 | stg:MGAS15252_1632 or too:C7K38_03785 | -
rxn20040_c: 1,3,4,6-Tetrachloro-1,4-cyclohexadiene chlorohydrolase | 1,3,4,6-Tetrachloro-1,4-cyclohexadiene + H2O <=> H+ + Cl- + 2,4,5-Trichloro-2,5-cyclohexadiene-1-ol | cytosol | 3.8.1.5 | dia:Dtpsy_1592 | -
rxn20041_c: LINB2-RXN | 2,4,5-Trichloro-2,5-cyclohexadiene-1-ol + H2O <=> 2,5-Dichloro-2,5-cyclohexadiene-1,4-diol + H+ + Cl- | cytosol | 3.8.1.5 | dia:Dtpsy_1592 | -
rxn07484_c: beta-hexachlorocyclohexane halidohydrolase | beta-BHC + H2O <=> beta-2,3,4,5,6-Pentachlorocyclohexanol + H+ + Cl- | cytosol | 3.8.1.5 | dia:Dtpsy_1592 | -
rxn07485_c: beta-2,3,4,5,6-Pentachlorocyclohexanol halidohydrolase | H2O + beta-2,3,4,5,6-Pentachlorocyclohexanol <=> beta-2,3,5,6-Tetrachloro-1,4-cyclohexanediol + H+ + Cl- | cytosol | 3.8.1.5 | dia:Dtpsy_1592 | -